Pathway: 2-Oxocarboxylic acid metabolism - Helicobacter pylori Shi417
KEGG pathway hhr01210
Organism: Helicobacter pylori Shi417 (Prokaryotes > Bacteria > Campylobacterota > Helicobacter)
Derived from the reference map by orthology, which does not show that the pathway is active here.
Class: Pathway map

2-Oxocarboxylic acids, also called 2-oxo acids and alpha-keto acids, are the most elementary set of metabolites that includes pyruvate (2-oxopropanoate), 2-oxobutanoate, oxaloacetate (2-oxosuccinate) and 2-oxoglutarate. This diagram illustrates the architecture of chain extension and modification reaction modules for 2-oxocarboxylic acids. The chain extension module RM001 is a tricarboxylic pathway where acetyl-CoA derived carbon is used to extend the chain length by one. The chain modification modules RM002 (including RM032) and RM033, together with a reductive amination step (RC00006 or RC00036), generate basic and branched-chain amino acids, respectively. The modification module RM030 is used in the biosynthesis of glucosinolates, a class of plant secondary metabolites, for conversion to oxime followed by addition of thio-glucose moiety. Furthermore, the chain extension from 2-oxoadipate to 2-oxosuberate is followed by coenzyme B biosynthesis in methonogenic archaea.

Citrate cycle, first carbon oxidation, oxaloacetate => 2-oxoglutarate (module M00010, complete in this genome)
Step 1: Oxaloacetate + Acetyl-CoA => Citrate. Citrate + CoA <=> Acetyl-CoA + H2O + Oxaloacetate (R00351, EC 2.3.3.1). Catalysed by citrate synthase: gltA (HPSH417_00115).
Step 2: Citrate => Isocitrate. Citrate <=> cis-Aconitate + H2O (R01325, EC 4.2.1.3). Catalysed by aconitate hydratase 2 / 2-methylisocitrate dehydratase: HPSH417_03775. Then: Isocitrate <=> cis-Aconitate + H2O (R01900, EC 4.2.1.3). Catalysed by aconitate hydratase 2 / 2-methylisocitrate dehydratase: HPSH417_03775. Alternatively: Citrate <=> Isocitrate (R01324, EC 4.2.1.3). Catalysed by aconitate hydratase 2 / 2-methylisocitrate dehydratase: HPSH417_03775.
Step 3: Isocitrate => 2-Oxoglutarate. Isocitrate + NADP+ <=> Oxalosuccinate + NADPH + H+ (R01899, EC 1.1.1.42). Catalysed by isocitrate dehydrogenase: HPSH417_00120. Then: Oxalosuccinate <=> 2-Oxoglutarate + CO2 (R00268, EC 1.1.1.42). Catalysed by isocitrate dehydrogenase: HPSH417_00120. Alternatively: Isocitrate + NADP+ <=> 2-Oxoglutarate + CO2 + NADPH + H+ (R00267, EC 1.1.1.42). Catalysed by isocitrate dehydrogenase: HPSH417_00120.

Valine/isoleucine biosynthesis, pyruvate => valine / 2-oxobutanoate => isoleucine (module M00019, partly present)
Step 1: Pyruvate => (S)-2-Acetolactate. Reaction R00226. No gene is listed for this step.
Step 2: (S)-2-Acetolactate <=> 3-Hydroxy-3-methyl-2-oxobutanoic acid (R05071, EC 1.1.1.86). Catalysed by ketol-acid reductoisomerase: HPSH417_01655.
Step 3: 3-Hydroxy-3-methyl-2-oxobutanoic acid => (R)-2,3-Dihydroxy-3-methylbutanoate. (R)-2,3-Dihydroxy-3-methylbutanoate + NADP+ <=> 3-Hydroxy-3-methyl-2-oxobutanoic acid + NADPH + H+ (R04440, EC 1.1.1.86). Catalysed by ketol-acid reductoisomerase: HPSH417_01655.
- Alternative to steps 2-3: (S)-2-Acetolactate => (R)-2,3-Dihydroxy-3-methylbutanoate. (R)-2,3-Dihydroxy-3-methylbutanoate + NADP+ <=> (S)-2-Acetolactate + NADPH + H+ (R04439, EC 1.1.1.86). Catalysed by ketol-acid reductoisomerase: HPSH417_01655.
Step 4: (R)-2,3-Dihydroxy-3-methylbutanoate => 3-Methyl-2-oxobutanoic acid. Reaction R04441. No gene is listed for this step.
Step 5: 3-Methyl-2-oxobutanoic acid <=> L-Valine. L-Valine + 2-Oxoglutarate <=> 3-Methyl-2-oxobutanoic acid + L-Glutamate (R01214, EC 2.6.1.42). Catalysed by branched-chain amino acid aminotransferase: HPSH417_07150.
Step 6: New starting compound: 2-Oxobutanoate => (S)-2-Aceto-2-hydroxybutanoate. Reaction R08648. No gene is listed for this step.
Step 7: (S)-2-Aceto-2-hydroxybutanoate <=> (R)-3-Hydroxy-3-methyl-2-oxopentanoate (R05069, EC 1.1.1.86). Catalysed by ketol-acid reductoisomerase: HPSH417_01655.
Step 8: (R)-3-Hydroxy-3-methyl-2-oxopentanoate => (R)-2,3-Dihydroxy-3-methylpentanoate. (R)-2,3-Dihydroxy-3-methylpentanoate + NADP+ <=> (R)-3-Hydroxy-3-methyl-2-oxopentanoate + NADPH + H+ (R05068, EC 1.1.1.86). Catalysed by ketol-acid reductoisomerase: HPSH417_01655.
Step 9: (R)-2,3-Dihydroxy-3-methylpentanoate => (S)-3-Methyl-2-oxopentanoic acid. Reaction R05070. No gene is listed for this step.
Step 10: (S)-3-Methyl-2-oxopentanoic acid <=> L-Isoleucine. L-Isoleucine + 2-Oxoglutarate <=> (S)-3-Methyl-2-oxopentanoic acid + L-Glutamate (R02199, EC 2.6.1.42). Catalysed by branched-chain amino acid aminotransferase: HPSH417_07150.

Further reactions
- L-Aspartate => 4-Phospho-L-aspartate. ATP + L-Aspartate <=> ADP + 4-Phospho-L-aspartate (R00480, EC 2.7.2.4). Catalysed by aspartate kinase: HPSH417_06025.
- 4-Phospho-L-aspartate => L-Aspartate 4-semialdehyde. L-Aspartate 4-semialdehyde + Orthophosphate + NADP+ <=> 4-Phospho-L-aspartate + NADPH + H+ (R02291, EC 1.2.1.11). Catalysed by aspartate-semialdehyde dehydrogenase: HPSH417_05835.
- Links 2-Oxoglutarate + L-Phenylalanine and L-Glutamate + Phenylpyruvate. L-Phenylalanine + 2-Oxoglutarate <=> Phenylpyruvate + L-Glutamate (R00694, EC 2.6.1.1). Catalysed by aspartate aminotransferase: HPSH417_03240.
- Links 2-Oxoglutarate + L-Tyrosine and L-Glutamate + 3-(4-Hydroxyphenyl)pyruvate. L-Tyrosine + 2-Oxoglutarate <=> 3-(4-Hydroxyphenyl)pyruvate + L-Glutamate (R00734, EC 2.6.1.1). Catalysed by aspartate aminotransferase: HPSH417_03240.
- 2-Oxoglutarate => Succinyl-CoA. 2 Reduced ferredoxin + Succinyl-CoA + CO2 + 2 H+ <=> 2 Oxidized ferredoxin + 2-Oxoglutarate + CoA (R01197, EC 1.2.7.11, 1.2.7.3). Catalysed by 2-oxoglutarate/2-oxoacid ferredoxin oxidoreductase subunit alpha: oorA (HPSH417_02840); 2-oxoglutarate/2-oxoacid ferredoxin oxidoreductase subunit beta: oorB (HPSH417_02845); 2-oxoglutarate ferredoxin oxidoreductase subunit delta: oorD (HPSH417_02835); 2-oxoglutarate ferredoxin oxidoreductase subunit gamma: oorC (HPSH417_02850).
- Pyruvate => Acetyl-CoA. 2 Reduced ferredoxin + Acetyl-CoA + CO2 + 2 H+ <=> 2 Oxidized ferredoxin + Pyruvate + CoA (R01196, EC 1.2.7.1, 1.2.7.11). Catalysed by pyruvate ferredoxin oxidoreductase alpha subunit: porA (HPSH417_05245); pyruvate ferredoxin oxidoreductase beta subunit: HPSH417_05250; pyruvate ferredoxin oxidoreductase delta subunit: porD (HPSH417_05240); pyruvate ferredoxin oxidoreductase gamma subunit: HPSH417_05235; 2-oxoglutarate/2-oxoacid ferredoxin oxidoreductase subunit alpha: oorA; 2-oxoglutarate/2-oxoacid ferredoxin oxidoreductase subunit beta: oorB.
- Pyruvate => Acetyl-CoA. Pyruvate + CoA + Oxidized flavodoxin <=> Acetyl-CoA + CO2 + Reduced flavodoxin (R10866, EC 1.2.8.1). Catalysed by pyruvate synthase (flavodoxin) subunit B: HPSH417_05250; pyruvate synthase (flavodoxin) subunit C: HPSH417_05235; pyruvate synthase (flavodoxin) subunit D: porD.
- 2-Oxobutanoate => Propanoyl-CoA. 2 Oxidized ferredoxin + 2-Oxobutanoate + CoA <=> 2 Reduced ferredoxin + Propanoyl-CoA + CO2 + 2 H+ (R01199, EC 1.2.7.1). Catalysed by pyruvate ferredoxin oxidoreductase alpha subunit: porA; pyruvate ferredoxin oxidoreductase beta subunit: HPSH417_05250; pyruvate ferredoxin oxidoreductase delta subunit: porD; pyruvate ferredoxin oxidoreductase gamma subunit: HPSH417_05235.
- 2-Oxobutanoate <=> (S)-2-Aminobutanoate. (S)-2-Aminobutanoate + 2-Oxoglutarate <=> 2-Oxobutanoate + L-Glutamate (R10991, EC 2.6.1.42). Catalysed by branched-chain amino acid aminotransferase: HPSH417_07150.
- Oxaloacetate <=> L-Aspartate. L-Aspartate + 2-Oxoglutarate <=> Oxaloacetate + L-Glutamate (R00355, EC 2.6.1.1). Catalysed by aspartate aminotransferase: HPSH417_03240.
- 4-Methyl-2-oxopentanoate <=> L-Leucine. L-Leucine + 2-Oxoglutarate <=> 4-Methyl-2-oxopentanoate + L-Glutamate (R01090, EC 2.6.1.42). Catalysed by branched-chain amino acid aminotransferase: HPSH417_07150.
- Links 2-Oxo-5-methylthiopentanoic acid and Homomethionine. 2-Oxo-5-methylthiopentanoic acid + L-Amino acid <=> Homomethionine + 2-Oxo acid (R08622, EC 2.6.1.-). Catalysed by branched-chain amino acid aminotransferase: HPSH417_07150.
- Links 2-Oxo-6-methylthiohexanoic acid and Dihomomethionine. 2-Oxo-6-methylthiohexanoic acid + L-Amino acid <=> Dihomomethionine + 2-Oxo acid (R08626, EC 2.6.1.-). Catalysed by branched-chain amino acid aminotransferase: HPSH417_07150.

Modules complete in this genome
- Citrate cycle, first carbon oxidation, oxaloacetate => 2-oxoglutarate (M00010)
- Pyruvate oxidation, pyruvate => acetyl-CoA (M00307)

Related pathways
- Citrate cycle (TCA cycle); Arginine biosynthesis; Alanine, aspartate and glutamate metabolism; Glycine, serine and threonine metabolism; Cysteine and methionine metabolism; Valine, leucine and isoleucine biosynthesis; Lysine biosynthesis; Pyruvate metabolism; Propanoate metabolism; Methane metabolism
